Aflatoxin biosynthesis in Chlamydophila felis (strain Fe/C-56)
Subsystem of Path2Models BMID000000140847, a genome-scale metabolic model of Chlamydophila felis (strain Fe/C-56). It holds 1 reaction and 4 genes.
The model assigns no subsystems; reactions are grouped by the KEGG pathway of their KEGG reaction, so a group may be only a fragment of its pathway. Arrows are two-way because the pipeline did not curate directions.

- H(+) + malonyl-CoA(5-) + ADP + phosphate <=> acetyl-CoA(4-) + ATP + bicarbonate in the intracellular. Acetyl-CoA:carbon-dioxide ligase (ADP-forming) (EC 6.4.1.2), encoded by CF0454 or CF0455 or CF0628 or CF0660.